One subsystem of lane122s000522_shovill (franciscozorrilla/soil_auxo), a genome-scale metabolic model of an organism or community that the file does not name: 21 reactions and 21 genes.
The model file names no subsystems; reactions are grouped by the subsystem or pathway that their identifiers have in BiGG, VMH, KEGG or MetaCyc, so a group may be only a fragment of its pathway.

1. 3-deoxy-D-arabino-heptulosonate 7-phosphate synthetase, EC 2.5.1.54
   D-Erythrose 4-phosphate + H2O + Phosphoenolpyruvate => 2-Dehydro-3-deoxy-D-arabino-heptonate 7-phosphate + Phosphate  (cytosol)
   Genes: contig00002_308
   Rhea 14717, 14718; KEGG R01826; MetaNetX MNXR97218

2. 3-dehydroquinate synthase, EC 4.2.3.4
   2-Dehydro-3-deoxy-D-arabino-heptonate 7-phosphate => 3-Dehydroquinate + Phosphate  (cytosol)
   Genes: contig00001_370 or contig00003_244
   Rhea 21968, 21969; KEGG R03083; MetaNetX MNXR97447

3. 3-dehydroquinate dehydratase, irreversible, EC 4.2.1.10
   3-Dehydroquinate => 3-Dehydroshikimate + H2O  (cytosol)
   Genes: contig00001_405
   Rhea 21096, 21097; KEGG R03084; MetaNetX MNXR97449

4. Shikimate dehydrogenase, EC 1.1.1.25, 1.1.1.282
   3-Dehydroshikimate + H+ + Nicotinamide adenine dinucleotide phosphate - reduced <=> Nicotinamide adenine dinucleotide phosphate + Shikimate  (cytosol)
   Genes: contig00001_274
   Rhea 17737, 17738; KEGG R02413; MetaNetX MNXR104378

5. Shikimate kinase, EC 2.7.1.71
   ATP + Shikimate => ADP + H+ + Shikimate 5-phosphate  (cytosol)
   Genes: contig00001_370
   Rhea 13121, 13122; KEGG R02412; MetaNetX MNXR104379

6. 3-phosphoshikimate 1-carboxyvinyltransferase, EC 2.5.1.19
   Phosphoenolpyruvate + Shikimate 5-phosphate <=> 5-O-(1-Carboxyvinyl)-3-phosphoshikimate + Phosphate  (cytosol)
   Genes: contig00002_312
   Rhea 21256, 21257; KEGG R03460; MetaNetX MNXR103226

7. Chorismate synthase, EC 4.2.3.5
   5-O-(1-Carboxyvinyl)-3-phosphoshikimate => Chorismate + Phosphate  (cytosol)
   Genes: contig00003_245
   Rhea 21020, 21021; KEGG R01714; MetaNetX MNXR96709

8. Anthranilate synthase, EC 4.1.3.27
   Chorismate + L-Glutamine => Anthranilate + L-Glutamate + H+ + Pyruvate  (cytosol)
   Genes: contig00003_518 or contig00022_43 or (contig00003_519 and contig00003_520)
   Rhea 21732, 21733; KEGG R00986; MetaNetX MNXR95843

9. Anthranilate phosphoribosyltransferase, EC 2.4.2.18
   Anthranilate + 5-Phospho-alpha-D-ribose 1-diphosphate => Diphosphate + N-(5-Phospho-D-ribosyl)anthranilate  (cytosol)
   Genes: contig00003_518
   Rhea 11768, 11769; KEGG R01073; MetaNetX MNXR95842

10. Phosphoribosylanthranilate isomerase (irreversible), EC 5.3.1.24
   N-(5-Phospho-D-ribosyl)anthranilate => 1-(2-Carboxyphenylamino)-1-deoxy-D-ribulose 5-phosphate  (cytosol)
   Genes: contig00003_516
   Rhea 21540, 21541; KEGG R03509; MetaNetX MNXR103156

11. Indole-3-glycerol-phosphate synthase, EC 4.1.1.48
   1-(2-Carboxyphenylamino)-1-deoxy-D-ribulose 5-phosphate + H+ => C'-(3-Indolyl)-glycerol 3-phosphate + CO2 + H2O  (cytosol)
   Genes: contig00003_517
   Rhea 23476, 23477; KEGG R03508; MetaNetX MNXR100814

12. Tryptophan synthase (indoleglycerol phosphate), EC 4.2.1.20
   C'-(3-Indolyl)-glycerol 3-phosphate + L-Serine => Glyceraldehyde 3-phosphate + H2O + L-Tryptophan  (cytosol)
   Genes: contig00003_514 or contig00003_515 or (contig00003_514 and contig00003_515)
   Rhea 10532, 10533; KEGG R02722; MetaNetX MNXR104343

13. Tryptophan synthase (indoleglycerol phosphate), EC 4.1.2.8, 4.2.1.20
   C'-(3-Indolyl)-glycerol 3-phosphate => Glyceraldehyde 3-phosphate + Indole  (cytosol)
   Genes: contig00003_514
   Rhea 14081, 14082; KEGG R02340; MetaNetX MNXR99889

14. Tryptophan synthase (indole), EC 4.2.1.122, 4.2.1.20
   Indole + L-Serine => H2O + L-Tryptophan  (cytosol)
   Genes: contig00003_515
   Rhea 26434, 26435; KEGG R00674; MetaNetX MNXR104946

15. Phenylalanine transaminase, EC 2.6.1.1, 2.6.1.5, 2.6.1.57, 2.6.1.9
   2-Oxoglutarate + L-Phenylalanine <=> L-Glutamate + Phenylpyruvate  (cytosol)
   Genes: contig00001_908 or contig00002_658 or contig00003_243
   Rhea 25152, 25153; KEGG R00694; MetaNetX MNXR126234

16. Tyrosine transaminase, EC 2.6.1.1, 2.6.1.5, 2.6.1.57, 2.6.1.9
   2-Oxoglutarate + L-Tyrosine <=> 3-(4-Hydroxyphenyl)pyruvate + L-Glutamate  (cytosol)
   Genes: contig00001_908 or contig00003_243
   Rhea 15093, 15094; KEGG R00734; MetaNetX MNXR105000

17. Tyrosine transaminase  irreversible, EC 2.6.1.1, 2.6.1.5, 2.6.1.57, 2.6.1.9
   3-(4-Hydroxyphenyl)pyruvate + L-Glutamate => 2-Oxoglutarate + L-Tyrosine  (cytosol)
   Genes: contig00001_908 or contig00002_658
   Rhea 15093, 15094; KEGG R00734; MetaNetX MNXR105000

18. Chorismate mutase, EC 5.4.99.5
   Chorismate => Prephenate  (cytosol)
   Genes: contig00002_308
   Rhea 13897, 13898; KEGG R01715; MetaNetX MNXR96708

19. Prephenate dehydrogenase, EC 1.3.1.12
   Nicotinamide adenine dinucleotide + Prephenate => 3-(4-Hydroxyphenyl)pyruvate + CO2 + Nicotinamide adenine dinucleotide - reduced  (cytosol)
   Genes: contig00002_311
   Rhea 13869, 13870; KEGG R01728; MetaNetX MNXR103121

20. Prephenate dehydratase, EC 4.2.1.51, 4.2.1.91
   H+ + Prephenate => CO2 + H2O + Phenylpyruvate  (cytosol)
   Genes: contig00001_182
   Rhea 21648, 21649; KEGG R01373; MetaNetX MNXR126086

21. Indole 3 pyruvate decarboxylase, EC 4.1.1.43, 4.1.1.74
   H+ + Indolepyruvate <=> CO2 + Indole 3 acetaldehyde  (cytosol)
   Genes: contig00002_619
   Rhea 18017, 18018; KEGG R01974; MetaNetX MNXR100837

Subsystem: Tyrosine, Tryptophan, and Phenylalanine Metabolism